Organism: Bos taurus
Category: Metabolic

## Reactions and transport
1. NADH + Dihydroxyacetone phosphate + Hydrogen Ion => NAD + Glycerol 3-phosphate; catalyst: Glycerol-3-phosphate dehydrogenase [NAD(+)], cytoplasmic (GPD1)
2. Anteisopentacosanoyl-CoA + Glycerol 3-phosphate => Coenzyme A + LPA(a-25:0/0:0); catalyst: Dihydroxyacetone phosphate acyltransferase (GNPAT)
3. Transport: LPA(a-25:0/0:0) [Mitochondrial Outer Membrane] => LPA(a-25:0/0:0) [Endoplasmic Reticulum Membrane]
4. LPA(a-25:0/0:0) + Stearoyl-CoA => Coenzyme A + PA(a-25:0/18:0); catalyst: 1-acyl-sn-glycerol-3-phosphate acyltransferase alpha (AGPAT1)
5. Water + PA(a-25:0/18:0) => DG(a-25:0/18:0/0:0) + Phosphate; catalyst: Lipin 1 (LPIN1)
6. DG(a-25:0/18:0/0:0) + Isotridecanoyl-CoA => Coenzyme A + TG(a-25:0/18:0/i-13:0); catalyst: Diacylglycerol O-acyltransferase 1 (DGAT1)

## Linked pathways
Glycolysis via Dihydroxyacetone phosphate

## Proteins
Glycerol-3-phosphate dehydrogenase [NAD(+)], cytoplasmic (GPD1, Q5EA88); Dihydroxyacetone phosphate acyltransferase (GNPAT, A4IF87); Lipin 1 (LPIN1, E1BPE8); Diacylglycerol O-acyltransferase 1 (DGAT1, Q8MK44); 1-acyl-sn-glycerol-3-phosphate acyltransferase alpha (AGPAT1, Q95JH2)

## Metabolites
Anteisopentacosanoyl-CoA; Coenzyme A; DG(a-25:0/18:0/0:0); Dihydroxyacetone phosphate; Glycerol 3-phosphate; Hydrogen Ion; Isotridecanoyl-CoA; LPA(a-25:0/0:0); NAD; NADH; PA(a-25:0/18:0); Phosphate; Stearoyl-CoA; TG(a-25:0/18:0/i-13:0); Water

## Summary
A triglyceride (TG, triacylglycerol, TAG, or triacylglyceride) is an ester derived from glycerol and three fatty acids. Triglycerides are the main constituents of body fat in humans and other animals, as well as vegetable fat. They are also present in the blood to enable the bidirectional transference of adipose fat and blood glucose from the liver, and are a major component of human skin oils (Wikipedia). De novo biosynthesis of triglycerides is also known as the phosphatidic acid pathway, and it is mainly associated with the liver and adipose tissue. All membrane-localized enzymes are coloured dark green in the image. First, dihydroxyacetone phosphate (or glycerone phosphate) from glycolysis is used by the cytosolic enzyme glycerol-3-phosphate dehydrogenase [NAD(+)] to synthesize sn-glycerol 3-phosphate. Second, the mitochondrial outer membrane enzyme glycerol-3-phosphate acyltransferase esterifies an acyl-group to the sn-1 position of sn-glycerol 3-phosphate to form 1-acyl-sn-glycerol 3-phosphate (lysophosphatidic acid or LPA). The next three steps are localized to the endoplasmic reticulum membrane. The enzyme 1-acyl-sn-glycerol-3-phosphate acyltransferase converts LPA into phosphatidic acid (1,2-diacyl-sn-glycerol 3-phosphate) by esterifying an acyl-group to the sn-2 position of the glycerol backbone. Next, magnesium-dependent phosphatidate phosphatase catalyzes the conversion of phosphatidic acid into diacylglycerol. Last, the enzyme diacylglycerol O-acyltransferase synthesizes triacylglycerol from diacylglycerol and a fatty acyl-CoA.

Pathway: De Novo Triacylglycerol Biosynthesis TG(a-25:0/18:0/i-13:0) (SMP0110789, PW111832)